Pathway: Alanine, aspartate and glutamate metabolism - Bacillus sp. KICET-1
KEGG pathway baki00250
Organism: Bacillus sp. KICET-1
The steps and any description are KEGG's general ones. This genome's genes are matched to them by orthology.
Only part of this genome's gene assignments is listed here.
Class: Metabolism > Amino acid metabolism

Reactions
  L-Glutamate <=> Ammonia + 2-Oxoglutarate. L-Glutamate + NADP+ + H2O <=> 2-Oxoglutarate + Ammonia + NADPH + H+ (R00248, EC 1.4.1.13). Catalysed by glutamate synthase (NADPH) large chain: gltB (OVA33_14795).
  L-Glutamine + 2-Oxoglutarate => L-Glutamate. 2 L-Glutamate + NADP+ <=> L-Glutamine + 2-Oxoglutarate + NADPH + H+ (R00114, EC 1.4.1.13). Catalysed by glutamate synthase (NADPH) large chain: gltB.
  L-Aspartate => Fumarate. L-Aspartate <=> Fumarate + Ammonia (R00490, EC 4.3.1.1). Catalysed by aspartate ammonia-lyase: aspA (OVA33_13340).
  L-Aspartate => N6-(1,2-Dicarboxyethyl)-AMP. GTP + IMP + L-Aspartate <=> GDP + Orthophosphate + N6-(1,2-Dicarboxyethyl)-AMP (R01135, EC 6.3.4.4). Catalysed by adenylosuccinate synthase: purA (OVA33_04910).
